SRR9221893.asm1 (Gibbons-Lab/2021_microbiome_course_data): Vitamins and Cofactor Biosynthesis
Organism: an organism or community that the file does not name
8 reactions and 5 genes.
The model file names no subsystems; reactions are grouped by the subsystem or pathway that their identifiers have in BiGG, VMH, KEGG or MetaCyc, so a group may be only a fragment of its pathway.

reaction | equation | compartment | EC | gene rule | PMID
ADCPS1: Adenosylcobinamide-phosphate synthase | Adenosyl-cobyric acid + 1-Aminopropan-2-ol + ATP -> Adenosyl cobinamide + ADP + H+ + Phosphate | cytosol | 6.3.1.10 | k79_47_59 or (k79_47_59 and k79_47_60) | -
ADCPS2: Adenosylcobinamide-phosphate synthase | Adenosyl-cobyric acid + D-1-Aminopropan-2-ol O-phosphate + ATP -> Adenosyl cobinamide phosphate + ADP + H+ + Phosphate | cytosol | 6.3.1.10 | k79_47_59 or (k79_47_59 and k79_47_60) | -
HMPK2: Hydroxymethylpyrimidine kinase (CTP) | 4-Amino-5-hydroxymethyl-2-methylpyrimidine + CTP -> 4-Amino-2-methyl-5-phosphomethylpyrimidine + CDP + H+ | cytosol | - | k79_62_23 | -
HMPK3: Hydroxymethylpyrimidine kinase (UTP) | 4-Amino-5-hydroxymethyl-2-methylpyrimidine + UTP -> 4-Amino-2-methyl-5-phosphomethylpyrimidine + H+ + UDP | cytosol | - | k79_62_23 | -
HMPK4: Hydroxymethylpyrimidine kinase (GTP) | 4-Amino-5-hydroxymethyl-2-methylpyrimidine + GTP -> 4-Amino-2-methyl-5-phosphomethylpyrimidine + GDP + H+ | cytosol | - | k79_62_23 | -
MTHFR: 5,10-methylenetetrahydrofolate reductase (FADH2) | FADH2 + H+ + 5,10-Methylenetetrahydrofolate -> 5-Methyltetrahydrofolate + FAD | cytosol | 1.7.99.5 | - | -
PPNCL: Phosphopantothenate-cysteine ligase | D-4'-Phosphopantothenate + CTP + L-Cysteine -> N-((R)-4-Phosphopantothenoyl)-L-cysteine + CDP + H+ + Phosphate | cytosol | 6.3.2.5 | k79_16_10 | -
PPPGO4: Protoporphyrinogen oxidase (anaerobic, FAD) | 3 FAD + Protoporphyrinogen IX -> 3 FADH2 + Protoporphyrin | cytosol | - | k79_100_34 | -

Genes: k79_47_59, k79_47_60, k79_62_23, k79_16_10, k79_100_34